Galactose metabolism in an organism or community that the file does not name
Subsystem of model_bp3 (SystemsBioinformatics/pub-data), a genome-scale metabolic model of an organism or community that the file does not name. It holds 3 reactions and 4 genes.

1. R00291 (UDP-glucose<=>UDP-alpha-D-galactose)
   UDP-glucose ⇌ UDP-alpha-D-galactose  (C 00002)
   Genes: BP0082 or BP3148
   KEGG R00291

2. R03033 (D-Galactonate<=>2-Dehydro-3-deoxy-D-galactonate+H2O)
   D-Galactonate ⇌ 2-Dehydro-3-deoxy-D-galactonate + H2O  (C 00001)
   Genes: BP1161
   KEGG R03033

3. R00959 (D-Glucose1-phosphate<=>alpha-D-Glucose6-phosphate)
   D-Glucose 1-phosphate ⇌ alpha-D-Glucose 6-phosphate  (C 00001)
   Genes: BP3141
   KEGG R00959

Genes: BP0082, BP3148, BP1161, BP3141